A KEGG organism pathway
Organism: Ehrlichia ruminantium Gardel (Prokaryotes > Bacteria > Alphaproteobacteria > Ehrlichia)
Derived from the reference map by orthology, which does not show that the pathway is active here.

Reaction sequence 1:
(1) UMP <=> UDP. ATP + UMP <=> ADP + UDP (R00158, EC 2.7.4.22). Catalysed by uridylate kinase: pyrH (ERGA_CDS_07510), pyrH (ERGA_CDS_07540).
(2) UDP <=> UTP. ATP + UDP <=> ADP + UTP (R00156, EC 2.7.4.6). Catalysed by nucleoside-diphosphate kinase: ndk (ERGA_CDS_08980).
(3) UTP => CTP. ATP + UTP + Ammonia <=> ADP + Orthophosphate + CTP (R00571, EC 6.3.4.2). Catalysed by CTP synthase: pyrG (ERGA_CDS_01090). Alternatively: ATP + UTP + L-Glutamine + H2O <=> ADP + Orthophosphate + CTP + L-Glutamate (R00573, EC 6.3.4.2). Catalysed by CTP synthase: pyrG.
(4) CTP <=> CDP. ATP + CDP <=> ADP + CTP (R00570, EC 2.7.4.6). Catalysed by nucleoside-diphosphate kinase: ndk.

Reaction sequence 2:
(1) Pimeloyl-[acyl-carrier protein] => 8-Amino-7-oxononanoate. Pimeloyl-[acyl-carrier protein] + L-Alanine <=> 8-Amino-7-oxononanoate + Acyl-carrier protein + CO2 (R10124, EC 2.3.1.47). Catalysed by 8-amino-7-oxononanoate synthase: bioF (ERGA_CDS_01680).
(2) New starting compound: Pimeloyl-CoA => 8-Amino-7-oxononanoate. Pimeloyl-CoA + L-Alanine <=> 8-Amino-7-oxononanoate + CoA + CO2 (R03210, EC 2.3.1.47). Catalysed by 8-amino-7-oxononanoate synthase: bioF.
(3) 8-Amino-7-oxononanoate => 7,8-Diaminononanoate. S-Adenosyl-L-methionine + 8-Amino-7-oxononanoate <=> S-Adenosyl-4-methylthio-2-oxobutanoate + 7,8-Diaminononanoate (R03231, EC 2.6.1.62). Catalysed by adenosylmethionine---8-amino-7-oxononanoate aminotransferase: bioA (ERGA_CDS_03950).
(4) 7,8-Diaminononanoate => Dethiobiotin. ATP + 7,8-Diaminononanoate + CO2 <=> ADP + Orthophosphate + Dethiobiotin (R03182, EC 6.3.3.3). Catalysed by dethiobiotin synthetase: bioD (ERGA_CDS_08920).
(5) Dethiobiotin => Biotin. Dethiobiotin + Sulfur donor + 2 S-Adenosyl-L-methionine + 2 e- + 2 H+ <=> Biotin + 2 L-Methionine + 2 5'-Deoxyadenosine (R01078, EC 2.8.1.6). Catalysed by biotin synthase: bioB (ERGA_CDS_06730).

Reaction sequence 3:
(1) IMP => N6-(1,2-Dicarboxyethyl)-AMP. GTP + IMP + L-Aspartate <=> GDP + Orthophosphate + N6-(1,2-Dicarboxyethyl)-AMP (R01135, EC 6.3.4.4). Catalysed by adenylosuccinate synthase: purA (ERGA_CDS_05810).
(2) N6-(1,2-Dicarboxyethyl)-AMP => AMP. N6-(1,2-Dicarboxyethyl)-AMP <=> Fumarate + AMP (R01083, EC 4.3.2.2). Catalysed by adenylosuccinate lyase: purB (ERGA_CDS_02460).
(3) AMP => ADP. ATP + AMP <=> 2 ADP (R00127, EC 2.7.4.3). Catalysed by adenylate kinase: adk (ERGA_CDS_06090).
(4) ADP => ATP. ATP + NDP <=> ADP + Nucleoside triphosphate (R00331, EC 2.7.4.6). Catalysed by nucleoside-diphosphate kinase: ndk.

Reaction sequence 4:
(1) Octanoyl-[acp] => [Lipoyl-carrier protein E2]-N6-octanoyl-L-lysine. Octanoyl-[acp] + Lipoyl-carrier protein E2 <=> [Lipoyl-carrier protein E2]-N6-octanoyl-L-lysine + Acyl-carrier protein (R12427, EC 2.3.1.181). Catalysed by lipoyl(octanoyl) transferase: lipB (ERGA_CDS_06580).
(2) [Lipoyl-carrier protein E2]-N6-octanoyl-L-lysine => Enzyme N6-(dihydrolipoyl)lysine. [Lipoyl-carrier protein E2]-N6-octanoyl-L-lysine + [Fe-S] cluster scaffold protein carrying a [4Fe-4S]2+ cluster + 2 S-Adenosyl-L-methionine + 2 Reduced [2Fe-2S] ferredoxin + 8 H+ <=> Enzyme N6-(dihydrolipoyl)lysine + [Fe-S] cluster scaffold protein + 2 Hydrogen sulfide + 4 Fe2+ + 2 L-Methionine + 2 5'-Deoxyadenosine + 2 Oxidized [2Fe-2S] ferredoxin (R12423, EC 2.8.1.8). Catalysed by lipoyl synthase: lipA (ERGA_CDS_05440).
(3) From the substrate of step 1: Octanoyl-[acp] => [Glycine cleavage system H]-N6-octanoyl-L-lysine. Octanoyl-[acp] + Glycine cleavage system H <=> [Glycine cleavage system H]-N6-octanoyl-L-lysine + Acyl-carrier protein (R12428, EC 2.3.1.181). Catalysed by lipoyl(octanoyl) transferase: lipB.
(4) [Glycine cleavage system H]-N6-octanoyl-L-lysine => Dihydrolipoylprotein. [Glycine cleavage system H]-N6-octanoyl-L-lysine + [Fe-S] cluster scaffold protein carrying a [4Fe-4S]2+ cluster + 2 S-Adenosyl-L-methionine + 2 Reduced [2Fe-2S] ferredoxin + 8 H+ <=> Dihydrolipoylprotein + [Fe-S] cluster scaffold protein + 2 Hydrogen sulfide + 4 Fe2+ + 2 L-Methionine + 2 5'-Deoxyadenosine + 2 Oxidized [2Fe-2S] ferredoxin (R12424, EC 2.8.1.8). Catalysed by lipoyl synthase: lipA.

Reaction sequence 5:
(1) L-Glutamate => gamma-L-Glutamyl-L-cysteine. ATP + L-Glutamate + L-Cysteine <=> ADP + Orthophosphate + gamma-L-Glutamyl-L-cysteine (R00894, EC 6.3.2.2). Catalysed by glutamate---cysteine ligase: ERGA_CDS_00670.
(2) gamma-L-Glutamyl-L-cysteine => Glutathione. ATP + gamma-L-Glutamyl-L-cysteine + Glycine <=> ADP + Orthophosphate + Glutathione (R00497, EC 6.3.2.3). Catalysed by glutathione synthase: gshB (ERGA_CDS_06870).

Reaction sequence 6 (genes listed for only part of it):
(1) Malonyl-[acyl-carrier protein] => Malonyl-[acp] methyl ester. S-Adenosyl-L-methionine + Malonyl-[acyl-carrier protein] <=> S-Adenosyl-L-homocysteine + Malonyl-[acp] methyl ester (R09543, EC 2.1.1.197). Catalysed by malonyl-CoA O-methyltransferase: ERGA_CDS_00090.
(2) Malonyl-[acp] methyl ester => 3-Ketoglutaryl-[acp] methyl ester. Malonyl-[acp] methyl ester + Malonyl-[acyl-carrier protein] <=> 3-Ketoglutaryl-[acp] methyl ester + CO2 + Acyl-carrier protein (R10115, EC 2.3.1.179). Catalysed by 3-oxoacyl-[acyl-carrier-protein] synthase II: fabF (ERGA_CDS_02130).
(3) 3-Ketoglutaryl-[acp] methyl ester => 3-Hydroxyglutaryl-[acp] methyl ester. 3-Ketoglutaryl-[acp] methyl ester + NADPH + H+ <=> 3-Hydroxyglutaryl-[acp] methyl ester + NADP+ (R10116, EC 1.1.1.100). Catalysed by 3-oxoacyl-[acyl-carrier protein] reductase: fabG (ERGA_CDS_03920).
(4) 3-Hydroxyglutaryl-[acp] methyl ester => Enoylglutaryl-[acp] methyl ester. 3-Hydroxyglutaryl-[acp] methyl ester <=> Enoylglutaryl-[acp] methyl ester + H2O (R10117, EC 4.2.1.59). Catalysed by 3-hydroxyacyl-[acyl-carrier-protein] dehydratase: fabZ (ERGA_CDS_08680).
(5) Enoylglutaryl-[acp] methyl ester => Glutaryl-[acp] methyl ester. Enoylglutaryl-[acp] methyl ester + NADPH + H+ <=> Glutaryl-[acp] methyl ester + NADP+ (R10118, EC 1.3.1.10). Catalysed by enoyl-[acyl-carrier protein] reductase I: fabI (ERGA_CDS_02870).
(6) Glutaryl-[acp] methyl ester => 3-Ketopimeloyl-[acp] methyl ester. Glutaryl-[acp] methyl ester + Malonyl-[acyl-carrier protein] <=> 3-Ketopimeloyl-[acp] methyl ester + CO2 + Acyl-carrier protein (R10119, EC 2.3.1.179). Catalysed by 3-oxoacyl-[acyl-carrier-protein] synthase II: fabF.
(7) 3-Ketopimeloyl-[acp] methyl ester => 3-Hydroxypimeloyl-[acp] methyl ester. 3-Ketopimeloyl-[acp] methyl ester + NADPH + H+ <=> 3-Hydroxypimeloyl-[acp] methyl ester + NADP+ (R10120, EC 1.1.1.100). Catalysed by 3-oxoacyl-[acyl-carrier protein] reductase: fabG.
(8) 3-Hydroxypimeloyl-[acp] methyl ester => Enoylpimeloyl-[acp] methyl ester. 3-Hydroxypimeloyl-[acp] methyl ester <=> Enoylpimeloyl-[acp] methyl ester + H2O (R10121, EC 4.2.1.59). Catalysed by 3-hydroxyacyl-[acyl-carrier-protein] dehydratase: fabZ.
(9) Enoylpimeloyl-[acp] methyl ester => Pimeloyl-[acyl-carrier protein] methyl ester. Enoylpimeloyl-[acp] methyl ester + NADPH + H+ <=> Pimeloyl-[acyl-carrier protein] methyl ester + NADP+ (R10122, EC 1.3.1.10). Catalysed by enoyl-[acyl-carrier protein] reductase I: fabI.
(10) Pimeloyl-[acyl-carrier protein] methyl ester => Pimeloyl-[acyl-carrier protein]. Reaction R09725. No gene is listed for this step.

Reaction sequence 7 (genes listed for only part of it):
(1) GTP => 2,5-Diamino-6-(5-phospho-D-ribosylamino)pyrimidin-4(3H)-one. GTP + 4 H2O <=> Formate + 2,5-Diamino-6-(5-phospho-D-ribosylamino)pyrimidin-4(3H)-one + 2 Orthophosphate (R00425, EC 3.5.4.25). Catalysed by GTP cyclohydrolase II: ribA (ERGA_CDS_00180).
(2) 2,5-Diamino-6-(5-phospho-D-ribosylamino)pyrimidin-4(3H)-one => 5-Amino-6-(5'-phosphoribosylamino)uracil. 2,5-Diamino-6-(5-phospho-D-ribosylamino)pyrimidin-4(3H)-one + H2O <=> 5-Amino-6-(5'-phosphoribosylamino)uracil + Ammonia (R03459, EC 3.5.4.26). Catalysed by diaminohydroxyphosphoribosylaminopyrimidine deaminase / 5-amino-6-(5-phosphoribosylamino)uracil reductase: ribD (ERGA_CDS_01070).
(3) 5-Amino-6-(5'-phosphoribosylamino)uracil => 5-Amino-6-(5'-phospho-D-ribitylamino)uracil. 5-Amino-6-(5'-phospho-D-ribitylamino)uracil + NADP+ <=> 5-Amino-6-(5'-phosphoribosylamino)uracil + NADPH + H+ (R03458, EC 1.1.1.193). Catalysed by diaminohydroxyphosphoribosylaminopyrimidine deaminase / 5-amino-6-(5-phosphoribosylamino)uracil reductase: ribD.
(4) 5-Amino-6-(5'-phospho-D-ribitylamino)uracil => 5-Amino-6-(1-D-ribitylamino)uracil. Reaction R07280. No gene is listed for this step.
(5) New starting compound: D-Ribulose 5-phosphate => L-3,4-Dihydroxybutan-2-one 4-phosphate. D-Ribulose 5-phosphate <=> L-3,4-Dihydroxybutan-2-one 4-phosphate + Formate (R07281, EC 4.1.99.12). Catalysed by 3,4-dihydroxy 2-butanone 4-phosphate synthase: ribB (ERGA_CDS_00720).
(6) 5-Amino-6-(1-D-ribitylamino)uracil + L-3,4-Dihydroxybutan-2-one 4-phosphate => 6,7-Dimethyl-8-(D-ribityl)lumazine. 5-Amino-6-(1-D-ribitylamino)uracil + L-3,4-Dihydroxybutan-2-one 4-phosphate <=> 6,7-Dimethyl-8-(D-ribityl)lumazine + 2 H2O + Orthophosphate (R04457, EC 2.5.1.78). Catalysed by 6,7-dimethyl-8-ribityllumazine synthase: ribH (ERGA_CDS_03130).
(7) 6,7-Dimethyl-8-(D-ribityl)lumazine => Riboflavin. 2 6,7-Dimethyl-8-(D-ribityl)lumazine <=> Riboflavin + 5-Amino-6-(1-D-ribitylamino)uracil (R00066, EC 2.5.1.9). Catalysed by riboflavin synthase: ribE (ERGA_CDS_07700).
(8) Riboflavin => FMN. ATP + Riboflavin <=> ADP + FMN (R00549, EC 2.7.1.26). Catalysed by riboflavin kinase / FMN adenylyltransferase: ribF (ERGA_CDS_08520).
(9) FMN => FAD. ATP + FMN <=> Diphosphate + FAD (R00161, EC 2.7.7.2). Catalysed by riboflavin kinase / FMN adenylyltransferase: ribF.

Reaction sequence 8 (genes listed for only part of it):
(1) L-Glutamate => L-Glutamyl-tRNA(Glu). tRNA(Glu) + L-Glutamate + ATP <=> L-Glutamyl-tRNA(Glu) + Diphosphate + AMP (R05578, EC 6.1.1.17). Catalysed by glutamyl-tRNA synthetase: gltX2 (ERGA_CDS_04420), gltX1 (ERGA_CDS_07930).
(2) L-Glutamyl-tRNA(Glu) => (S)-4-Amino-5-oxopentanoate. Reaction R04109. No gene is listed for this step.
(3) (S)-4-Amino-5-oxopentanoate => 5-Aminolevulinate. Reaction R02272. No gene is listed for this step.
(4) 5-Aminolevulinate => Porphobilinogen. 2 5-Aminolevulinate <=> Porphobilinogen + 2 H2O (R00036, EC 4.2.1.24). Catalysed by porphobilinogen synthase: hemB (ERGA_CDS_02720).
(5) Porphobilinogen => Hydroxymethylbilane. 4 Porphobilinogen + H2O <=> Hydroxymethylbilane + 4 Ammonia (R00084, EC 2.5.1.61). Catalysed by hydroxymethylbilane synthase: hemC (ERGA_CDS_03750).
(6) Hydroxymethylbilane => Uroporphyrinogen III. Hydroxymethylbilane <=> Uroporphyrinogen III + H2O (R03165, EC 4.2.1.75). Catalysed by uroporphyrinogen-III synthase: ERGA_CDS_05530.
(7) Uroporphyrinogen III => Coproporphyrinogen III. Uroporphyrinogen III <=> Coproporphyrinogen III + 4 CO2 (R03197, EC 4.1.1.37). Catalysed by uroporphyrinogen decarboxylase: hemE (ERGA_CDS_00050).
(8) Coproporphyrinogen III => Protoporphyrinogen IX. Coproporphyrinogen III + Oxygen <=> Protoporphyrinogen IX + 2 CO2 + 2 H2O (R03220, EC 1.3.3.3). Catalysed by coproporphyrinogen III oxidase: hemF (ERGA_CDS_04670).
(9) Protoporphyrinogen IX => Protoporphyrin. Protoporphyrinogen IX + 3 Acceptor <=> Protoporphyrin + 3 Reduced acceptor (R12605, EC 1.3.99.-). Catalysed by protoporphyrinogen IX oxidase: ERGA_CDS_00900.
(10) Protoporphyrin => Heme. Protoporphyrin + Fe2+ <=> Heme + 2 H+ (R00310, EC 4.98.1.1). Catalysed by protoporphyrin/coproporphyrin ferrochelatase: hemH (ERGA_CDS_06400).

Reaction sequence 9:
(1) L-Glutamine => Carbamoyl phosphate. 2 ATP + L-Glutamine + HCO3- + H2O <=> 2 ADP + Orthophosphate + L-Glutamate + Carbamoyl phosphate (R00575, EC 6.3.5.5). Catalysed by carbamoyl-phosphate synthase large subunit: carB (ERGA_CDS_06530); carbamoyl-phosphate synthase small subunit: carA (ERGA_CDS_05320).
(2) Carbamoyl phosphate => N-Carbamoyl-L-aspartate. Carbamoyl phosphate + L-Aspartate <=> Orthophosphate + N-Carbamoyl-L-aspartate (R01397, EC 2.1.3.2). Catalysed by aspartate carbamoyltransferase catalytic subunit: pyrB (ERGA_CDS_04370).
(3) N-Carbamoyl-L-aspartate => (S)-Dihydroorotate. (S)-Dihydroorotate + H2O <=> N-Carbamoyl-L-aspartate (R01993, EC 3.5.2.3). Catalysed by dihydroorotase: pyrC (ERGA_CDS_06570).
(4) (S)-Dihydroorotate => Orotate. (S)-Dihydroorotate + Quinone <=> Orotate + Hydroquinone (R01868, EC 1.3.5.2). Catalysed by dihydroorotate dehydrogenase: dhoD (ERGA_CDS_01750).
(5) Orotate + 5-Phospho-alpha-D-ribose 1-diphosphate => Orotidine 5'-phosphate. Orotidine 5'-phosphate + Diphosphate <=> Orotate + 5-Phospho-alpha-D-ribose 1-diphosphate (R01870, EC 2.4.2.10). Catalysed by orotate phosphoribosyltransferase: pyrE (ERGA_CDS_08900).
(6) Orotidine 5'-phosphate => UMP. Orotidine 5'-phosphate <=> UMP + CO2 (R00965, EC 4.1.1.23). Catalysed by orotidine-5'-phosphate decarboxylase: pyrF (ERGA_CDS_03040).

Reaction sequence 10 (genes listed for only part of it):
(1) Chorismate <=> 4-Hydroxybenzoate. Reaction R01302. No gene is listed for this step.
(2) 4-Hydroxybenzoate + all-trans-Polyprenyl diphosphate => 4-Hydroxy-3-polyprenylbenzoate. all-trans-Polyprenyl diphosphate + 4-Hydroxybenzoate <=> 4-Hydroxy-3-polyprenylbenzoate + Diphosphate (R05000, EC 2.5.1.39). Catalysed by 4-hydroxybenzoate polyprenyltransferase: ubiA (ERGA_CDS_05990).
(3) 4-Hydroxy-3-polyprenylbenzoate => 2-Polyprenylphenol. Reaction R04985. No gene is listed for this step.
(4) 2-Polyprenylphenol => 2-Polyprenyl-6-hydroxyphenol. Reaction R08768. No gene is listed for this step.
(5) 2-Polyprenyl-6-hydroxyphenol => 2-Polyprenyl-6-methoxyphenol. 2-Polyprenyl-6-hydroxyphenol + S-Adenosyl-L-methionine <=> 2-Polyprenyl-6-methoxyphenol + S-Adenosyl-L-homocysteine (R08769, EC 2.1.1.222). Catalysed by 2-polyprenyl-6-hydroxyphenyl methylase / 3-demethylubiquinone-9 3-methyltransferase: ubiG (ERGA_CDS_04210).
(6) 2-Polyprenyl-6-methoxyphenol => 2-Methoxy-6-all-trans-polyprenyl-1,4-benzoquinol. 2-Polyprenyl-6-methoxyphenol + Oxygen <=> 2-Methoxy-6-all-trans-polyprenyl-1,4-benzoquinol + H2O (R12658, EC 1.14.13.-). Catalysed by 2-octaprenyl-6-methoxyphenol hydroxylase: ERGA_CDS_09450.
(7) 2-Methoxy-6-all-trans-polyprenyl-1,4-benzoquinol => 5-Methoxy-2-methyl-3-(all-trans-polyprenyl)benzene-1,4-diol. S-Adenosyl-L-methionine + 2-Methoxy-6-all-trans-polyprenyl-1,4-benzoquinol <=> S-Adenosyl-L-homocysteine + 5-Methoxy-2-methyl-3-(all-trans-polyprenyl)benzene-1,4-diol (R09737, EC 2.1.1.201). Catalysed by demethylmenaquinone methyltransferase / 2-methoxy-6-polyprenyl-1,4-benzoquinol methylase: ubiE (ERGA_CDS_08040).
(8) 5-Methoxy-2-methyl-3-(all-trans-polyprenyl)benzene-1,4-diol => 3-Demethylubiquinol. 5-Methoxy-2-methyl-3-(all-trans-polyprenyl)benzene-1,4-diol + Reduced acceptor + Oxygen <=> 3-Demethylubiquinol + Acceptor + H2O (R12067, EC 1.14.99.60). Catalysed by 3-demethoxyubiquinol 3-hydroxylase: coq7 (ERGA_CDS_02200).
(9) 3-Demethylubiquinol => Ubiquinol. S-Adenosyl-L-methionine + 3-Demethylubiquinol <=> S-Adenosyl-L-homocysteine + Ubiquinol (R12657, EC 2.1.1.64). Catalysed by 2-polyprenyl-6-hydroxyphenyl methylase / 3-demethylubiquinone-9 3-methyltransferase: ubiG.

Reaction sequence 11 (genes listed for only part of it):
(1) Sulfur-carrier protein => Adenylyl-[sulfur-carrier protein]. Reaction R07459. No gene is listed for this step.
(2) Adenylyl-[sulfur-carrier protein] => Thiocarboxy-[sulfur-carrier protein]. Reaction R07461. No gene is listed for this step.
(3) New starting compound: Glycine => Iminoglycine. Glycine + Oxygen <=> Iminoglycine + Hydrogen peroxide (R07463, EC 1.4.3.19). Catalysed by glycine oxidase: thio (ERGA_CDS_05860).
(4) 1-Deoxy-D-xylulose 5-phosphate + Iminoglycine + Thiocarboxy-[sulfur-carrier protein] => 2-[(2R,5Z)-2-Carboxy-4-methylthiazol-5(2H)-ylidene]ethyl phosphate. 1-Deoxy-D-xylulose 5-phosphate + Iminoglycine + Thiocarboxy-[sulfur-carrier protein] <=> 2-[(2R,5Z)-2-Carboxy-4-methylthiazol-5(2H)-ylidene]ethyl phosphate + Sulfur-carrier protein + 2 H2O (R10247, EC 2.8.1.10). Catalysed by thiazole synthase: thiG (ERGA_CDS_07950).
(5) 2-[(2R,5Z)-2-Carboxy-4-methylthiazol-5(2H)-ylidene]ethyl phosphate => 2-(2-Carboxy-4-methylthiazol-5-yl)ethyl phosphate. Reaction R09977. No gene is listed for this step.
(6) New starting compound: Aminoimidazole ribotide => 4-Amino-2-methyl-5-(phosphooxymethyl)pyrimidine. Aminoimidazole ribotide + S-Adenosyl-L-methionine <=> 4-Amino-2-methyl-5-(phosphooxymethyl)pyrimidine + 5'-Deoxyadenosine + L-Methionine + Formate + CO (R03472, EC 4.1.99.17). Catalysed by phosphomethylpyrimidine synthase: thiC (ERGA_CDS_02970).
(7) 4-Amino-2-methyl-5-(phosphooxymethyl)pyrimidine => 4-Amino-5-hydroxymethyl-2-methylpyrimidine diphosphate. ATP + 4-Amino-2-methyl-5-(phosphooxymethyl)pyrimidine <=> ADP + 4-Amino-5-hydroxymethyl-2-methylpyrimidine diphosphate (R04509, EC 2.7.4.7). Catalysed by hydroxymethylpyrimidine/phosphomethylpyrimidine kinase: thiD (ERGA_CDS_01870).
(8) 4-Amino-5-hydroxymethyl-2-methylpyrimidine diphosphate + 2-(2-Carboxy-4-methylthiazol-5-yl)ethyl phosphate => Thiamin monophosphate. 4-Amino-5-hydroxymethyl-2-methylpyrimidine diphosphate + 2-(2-Carboxy-4-methylthiazol-5-yl)ethyl phosphate <=> Thiamin monophosphate + Diphosphate + CO2 (R10712, EC 2.5.1.3). Catalysed by thiamine-phosphate pyrophosphorylase: thiE (ERGA_CDS_02030).
(9) Thiamin monophosphate => Thiamin diphosphate. ATP + Thiamin monophosphate <=> ADP + Thiamin diphosphate (R00617, EC 2.7.4.16). Catalysed by thiamine-monophosphate kinase: thiL (ERGA_CDS_05120).

Reaction sequence 12 (genes listed for only part of it):
(1) L-Aspartate => Iminoaspartate. Reaction R00481 or R07410 or R07407. No gene is listed for this step.
(2) Iminoaspartate => Quinolinate. Quinolinate + 2 H2O + Orthophosphate <=> Iminoaspartate + Glycerone phosphate (R04292, EC 2.5.1.72). Catalysed by quinolinate synthase: nadA (ERGA_CDS_00100).
(3) Quinolinate => Nicotinate D-ribonucleotide. Nicotinate D-ribonucleotide + Diphosphate + CO2 <=> Quinolinate + 5-Phospho-alpha-D-ribose 1-diphosphate (R03348, EC 2.4.2.19). Catalysed by nicotinate-nucleotide pyrophosphorylase (carboxylating): nadC (ERGA_CDS_00010).
(4) Nicotinate D-ribonucleotide => Deamino-NAD+. ATP + Nicotinate D-ribonucleotide <=> Diphosphate + Deamino-NAD+ (R03005, EC 2.7.7.18). Catalysed by nicotinate-nucleotide adenylyltransferase: nadD (ERGA_CDS_02910).
(5) Deamino-NAD+ => NAD+. ATP + Deamino-NAD+ + Ammonia <=> AMP + Diphosphate + NAD+ (R00189, EC 6.3.1.5). Catalysed by NAD+ synthase: nadE (ERGA_CDS_02710).

Reaction sequence 13 (genes listed for only part of it):
(1) Pantothenate => D-4'-Phosphopantothenate. ATP + Pantothenate <=> ADP + D-4'-Phosphopantothenate (R03018, EC 2.7.1.33). Catalysed by type III pantothenate kinase: ERGA_CDS_01740.
(2) D-4'-Phosphopantothenate => (R)-4'-Phosphopantothenoyl-L-cysteine. CTP + D-4'-Phosphopantothenate + L-Cysteine <=> CMP + Diphosphate + (R)-4'-Phosphopantothenoyl-L-cysteine (R04231, EC 6.3.2.5). Catalysed by phosphopantothenate---cysteine ligase (CTP): dfp (ERGA_CDS_06560).
(3) (R)-4'-Phosphopantothenoyl-L-cysteine => Pantetheine 4'-phosphate. Reaction R03269. No gene is listed for this step.
(4) Pantetheine 4'-phosphate => Dephospho-CoA. ATP + Pantetheine 4'-phosphate <=> Diphosphate + Dephospho-CoA (R03035, EC 2.7.7.3). Catalysed by pantetheine-phosphate adenylyltransferase: coaD (ERGA_CDS_03490).
(5) Dephospho-CoA => CoA. ATP + Dephospho-CoA <=> ADP + CoA (R00130, EC 2.7.1.24). Catalysed by dephospho-CoA kinase: coaE (ERGA_CDS_02960).

Reaction sequence 14 (genes listed for only part of it):
(1) Tetrahydrofolate => 5,10-Methylenetetrahydrofolate. 5,10-Methylenetetrahydrofolate + Glycine + H2O <=> Tetrahydrofolate + L-Serine (R00945, EC 2.1.2.1). Catalysed by glycine hydroxymethyltransferase: glyA (ERGA_CDS_07110).
(2) 5,10-Methylenetetrahydrofolate <=> 5,10-Methenyltetrahydrofolate. 5,10-Methylenetetrahydrofolate + NADP+ <=> 5,10-Methenyltetrahydrofolate + NADPH (R01220, EC 1.5.1.5). Catalysed by methylenetetrahydrofolate dehydrogenase (NADP+) / methenyltetrahydrofolate cyclohydrolase: folD (ERGA_CDS_06980).
(3) 5,10-Methenyltetrahydrofolate <=> 10-Formyltetrahydrofolate. 5,10-Methenyltetrahydrofolate + H2O <=> 10-Formyltetrahydrofolate + H+ (R01655, EC 3.5.4.9). Catalysed by methylenetetrahydrofolate dehydrogenase (NADP+) / methenyltetrahydrofolate cyclohydrolase: folD.
(4) 10-Formyltetrahydrofolate => Tetrahydrofolate. Reaction R00943. No gene is listed for this step.

Further reactions:
  Demethylmenaquinol => Menaquinol. Demethylmenaquinol + S-Adenosyl-L-methionine <=> Menaquinol + S-Adenosyl-L-homocysteine (R09736, EC 2.1.1.163). Catalysed by demethylmenaquinone methyltransferase / 2-methoxy-6-polyprenyl-1,4-benzoquinol methylase: ubiE.
  Coproporphyrin III => Fe-coproporphyrin III. Fe-coproporphyrin III + 2 H+ <=> Coproporphyrin III + Fe2+ (R11329, EC 4.99.1.9). Catalysed by protoporphyrin/coproporphyrin ferrochelatase: hemH.
  Glycine => 5-Aminolevulinate. Succinyl-CoA + Glycine <=> 5-Aminolevulinate + CoA + CO2 (R00830, EC 2.3.1.37). Catalysed by 5-aminolevulinate synthase: hemA (ERGA_CDS_00530).
  7,8-Dihydroneopterin => 6-(Hydroxymethyl)-7,8-dihydropterin. 7,8-Dihydroneopterin <=> Glycolaldehyde + 6-(Hydroxymethyl)-7,8-dihydropterin (R03504, EC 4.1.2.25). Catalysed by 7,8-dihydroneopterin aldolase/epimerase/oxygenase: ERGA_CDS_04170.
  6-(Hydroxymethyl)-7,8-dihydropterin => Dihydropteroate. 6-(Hydroxymethyl)-7,8-dihydropterin + 4-Aminobenzoate <=> Dihydropteroate + H2O (R03066, EC 2.5.1.15). Catalysed by dihydropteroate synthase: folP (ERGA_CDS_06500), folP (ERGA_CDS_06510).
  6-Hydroxymethyl-7,8-dihydropterin diphosphate => Dihydropteroate. 6-Hydroxymethyl-7,8-dihydropterin diphosphate + 4-Aminobenzoate <=> Diphosphate + Dihydropteroate (R03067, EC 2.5.1.15). Catalysed by dihydropteroate synthase: folP.
  Dihydropteroate => Dihydrofolate. ATP + Dihydropteroate + L-Glutamate <=> ADP + Orthophosphate + Dihydrofolate (R02237, EC 6.3.2.12, 6.3.2.17). Catalysed by dihydrofolate synthase / folylpolyglutamate synthase: folC (ERGA_CDS_03740).
  3-Amino-2-oxopropyl phosphate => Pyridoxine phosphate. 3-Amino-2-oxopropyl phosphate + 1-Deoxy-D-xylulose 5-phosphate <=> Pyridoxine phosphate + Orthophosphate + 2 H2O (R05838, EC 2.6.99.2). Catalysed by pyridoxine 5-phosphate synthase: pdxJ (ERGA_CDS_02920).
  Pyridoxine phosphate => Pyridoxal phosphate. Pyridoxine phosphate + Oxygen <=> Hydrogen peroxide + Pyridoxal phosphate (R00278, EC 1.4.3.5). Catalysed by pyridoxamine 5'-phosphate oxidase: pdxH (ERGA_CDS_01790).
  8-Amino-7-(carboxyamino)nonanoate => Dethiobiotin. 8-Amino-7-(carboxyamino)nonanoate + ATP <=> Dethiobiotin + ADP + Orthophosphate (R12934, EC 6.3.3.3). Catalysed by dethiobiotin synthetase: bioD.
  Heme => Heme O. Heme + H2O + trans,trans-Farnesyl diphosphate <=> Heme O + Diphosphate (R07411, EC 2.5.1.141). Catalysed by heme o synthase: ctaB (ERGA_CDS_08090).
  Heme O => Heme A. Heme O + H2O + 2 Acceptor <=> Heme A + 2 Reduced acceptor (R07412, EC 1.17.99.9). Catalysed by heme a synthase: coxW (ERGA_CDS_07310).
  GTP => 7,8-Dihydroneopterin 3'-triphosphate. GTP + H2O <=> 7,8-Dihydroneopterin 3'-triphosphate + Formate (R00424, EC 3.5.4.16). Catalysed by GTP cyclohydrolase IA: folE (ERGA_CDS_04080).
  4-Methyl-5-(2-phosphooxyethyl)thiazole + 4-Amino-5-hydroxymethyl-2-methylpyrimidine diphosphate => Thiamin monophosphate. 4-Amino-5-hydroxymethyl-2-methylpyrimidine diphosphate + 4-Methyl-5-(2-phosphooxyethyl)thiazole <=> Diphosphate + Thiamin monophosphate (R03223, EC 2.5.1.3). Catalysed by thiamine-phosphate pyrophosphorylase: thiE.
  NAD+ => NADP+. ATP + NAD+ <=> ADP + NADP+ (R00104, EC 2.7.1.23). Catalysed by NAD+ kinase: ppnK (ERGA_CDS_07800).
  Tetrahydrofolate <=> THF-L-glutamate. ATP + Tetrahydrofolate + L-Glutamate <=> ADP + Orthophosphate + THF-L-glutamate (R00942, EC 6.3.2.17). Catalysed by dihydrofolate synthase / folylpolyglutamate synthase: folC.
  4-Amino-5-hydroxymethyl-2-methylpyrimidine => 4-Amino-2-methyl-5-(phosphooxymethyl)pyrimidine. ATP + 4-Amino-5-hydroxymethyl-2-methylpyrimidine <=> ADP + 4-Amino-2-methyl-5-(phosphooxymethyl)pyrimidine (R03471, EC 2.7.1.49). Catalysed by hydroxymethylpyrimidine/phosphomethylpyrimidine kinase: thiD.
  Enzyme N6-(dihydrolipoyl)lysine <=> Enzyme N6-(lipoyl)lysine. Enzyme N6-(dihydrolipoyl)lysine + NAD+ <=> Enzyme N6-(lipoyl)lysine + NADH + H+ (R07618, EC 1.8.1.4). Catalysed by dihydrolipoyl dehydrogenase: lpd (ERGA_CDS_01340), lpd (ERGA_CDS_05280).
  L-Methionine => S-Adenosyl-L-methionine. Orthophosphate + Diphosphate + S-Adenosyl-L-methionine <=> ATP + L-Methionine + H2O (R00177, EC 2.5.1.6). Catalysed by S-adenosylmethionine synthetase: metK (ERGA_CDS_09440).
  L-Cysteine => [Enzyme]-S-sulfanylcysteine. [Enzyme]-cysteine + L-Cysteine <=> [Enzyme]-S-sulfanylcysteine + L-Alanine (R07460, EC 2.8.1.7). Catalysed by cysteine desulfurase: iscS (ERGA_CDS_04240), iscS (ERGA_CDS_04250).
  THF-polyglutamate <=> THF-polyglutamate. ATP + THF-polyglutamate(n) + L-Glutamate <=> ADP + Orthophosphate + THF-polyglutamate(n+1) (R04241, EC 6.3.2.17). Catalysed by dihydrofolate synthase / folylpolyglutamate synthase: folC.

Other genes on the map:
  folK (ERGA_CDS_06750): 2-amino-4-hydroxy-6-hydroxymethyldihydropteridinepyrophosphokinase [K00950; EC 2.7.6.3]

Name of this pathway: Biosynthesis of cofactors - Ehrlichia ruminantium Gardel
KEGG pathway erg01240
Class: Pathway map

Modules complete in this genome:
  Adenine ribonucleotide biosynthesis, IMP => ADP,ATP (M00049)
  Pyrimidine ribonucleotide biosynthesis, UMP => UDP/UTP,CDP/CTP (M00052)
  Glutathione biosynthesis, glutamate => glutathione (M00118)
  Biotin biosynthesis, pimeloyl-ACP/CoA => biotin (M00123)
  Lipoic acid biosynthesis, plants and bacteria, octanoyl-ACP => dihydrolipoyl-E2/H (M00881)
